One subsystem of blankName (saracardoso/Metabolic_Models), a genome-scale metabolic model of Homo sapiens: 76 reactions and 13 genes.

- H2O + keratan sulfate I -> 6-deoxy-L-galactose + keratan sulfate I, degradation product 1 in the extracellular. MAR07373 (EC 3.2.1.51), encoded by FUCA2 or FUCA1. Closed in the default model.
- H2O + keratan sulfate I -> 6-deoxy-L-galactose + keratan sulfate I, degradation product 1 in the lysosome. MAR07375 (EC 3.2.1.51), encoded by FUCA2 or FUCA1.
- H2O + keratan sulfate I, degradation product 1 -> [protein]-L-asparagine + keratan sulfate I, degradation product 2 in the lysosome. MAR07376 (EC 3.5.1.26), encoded by AGA.
- H2O + keratan sulfate I, degradation product 2 -> keratan sulfate I, degradation product 3 + N-acetylglucosamine in the lysosome. MAR07377 (EC 3.2.1.96), encoded by ENGASE.
- H2O + keratan sulfate I, degradation product 3 -> keratan sulfate I, degradation product 4 + N-acetylneuraminate in the lysosome. MAR07378 (EC 3.1.6.4, 3.2.1.18, 3.2.1.23, 3.4.16.5), encoded by CTSA and GALNS and GLB1 and NEU1.
- H2O + keratan sulfate I, degradation product 4 -> H+ + keratan sulfate I, degradation product 5 + sulfate in the lysosome. MAR07379 (EC 3.1.6.4, 3.2.1.18, 3.2.1.23, 3.4.16.5), encoded by CTSA and GALNS and GLB1 and NEU1.
- 2 H2O + keratan sulfate I, degradation product 5 -> 2 galactose + keratan sulfate I, degradation product 6 in the lysosome. MAR07380 (EC 3.1.6.4, 3.2.1.18, 3.2.1.23, 3.4.16.5), encoded by CTSA and GALNS and GLB1 and NEU1.
- H2O + keratan sulfate I, degradation product 6 -> H+ + keratan sulfate I, degradation product 7 + sulfate in the lysosome. MAR07381 (EC 3.1.6.14), encoded by GNS.
- 2 H2O + keratan sulfate I, degradation product 7 -> keratan sulfate I, degradation product 8 + 2 N-acetylglucosamine in the lysosome. MAR07383 (EC 3.2.1.52), encoded by HEXB or HEXD or HEXA.
- H2O + keratan sulfate I, degradation product 8 -> galactose + keratan sulfate I, degradation product 9 in the lysosome. MAR07384 (EC 3.1.6.4, 3.2.1.18, 3.2.1.23, 3.4.16.5), encoded by CTSA and GALNS and GLB1 and NEU1.
- H2O + keratan sulfate I, degradation product 9 -> H+ + keratan sulfate I, degradation product 10 + sulfate in the lysosome. MAR07385 (EC 3.1.6.14), encoded by GNS.
- H2O + keratan sulfate I, degradation product 10 -> keratan sulfate I, degradation product 11 + N-acetylglucosamine in the lysosome. MAR07386 (EC 3.2.1.52), encoded by HEXB or HEXD or HEXA.
- H2O + keratan sulfate I, degradation product 11 -> galactose + keratan sulfate I, degradation product 12 in the lysosome. MAR07388 (EC 3.1.6.4, 3.2.1.18, 3.2.1.23, 3.4.16.5), encoded by CTSA and GALNS and GLB1 and NEU1.
- H2O + keratan sulfate I, degradation product 12 -> H+ + keratan sulfate I, degradation product 13 + sulfate in the lysosome. MAR07389 (EC 3.1.6.14), encoded by GNS.
- H2O + keratan sulfate I, degradation product 13 -> keratan sulfate I, degradation product 14 + N-acetylglucosamine in the lysosome. MAR07390 (EC 3.2.1.52), encoded by HEXB or HEXD or HEXA.
- H2O + keratan sulfate I, degradation product 14 -> galactose + keratan sulfate I, degradation product 15 in the lysosome. MAR07392 (EC 3.1.6.4, 3.2.1.18, 3.2.1.23, 3.4.16.5), encoded by CTSA and GALNS and GLB1 and NEU1.
- H2O + keratan sulfate I, degradation product 15 -> H+ + keratan sulfate I, degradation product 16 + sulfate in the lysosome. MAR07393 (EC 3.1.6.14), encoded by GNS.
- H2O + keratan sulfate I, degradation product 16 -> keratan sulfate I, degradation product 17 + N-acetylglucosamine in the lysosome. MAR07394 (EC 3.2.1.52), encoded by HEXB or HEXD or HEXA.
- H2O + keratan sulfate I, degradation product 17 -> galactose + keratan sulfate I, degradation product 18 in the lysosome. MAR07396 (EC 3.1.6.4, 3.2.1.18, 3.2.1.23, 3.4.16.5), encoded by CTSA and GALNS and GLB1 and NEU1.
- H2O + keratan sulfate I, degradation product 18 -> H+ + keratan sulfate I, degradation product 19 + sulfate in the lysosome. MAR07397 (EC 3.1.6.14), encoded by GNS.
- H2O + keratan sulfate I, degradation product 19 -> keratan sulfate I, degradation product 20 + N-acetylglucosamine in the lysosome. MAR07399 (EC 3.2.1.52), encoded by HEXB or HEXD or HEXA.
- H2O + keratan sulfate I, degradation product 20 -> galactose + keratan sulfate I, degradation product 21 in the lysosome. MAR07400 (EC 3.1.6.4, 3.2.1.18, 3.2.1.23, 3.4.16.5), encoded by CTSA and GALNS and GLB1 and NEU1.
- H2O + keratan sulfate I, degradation product 21 -> H+ + keratan sulfate I, degradation product 22 + sulfate in the lysosome. MAR07401 (EC 3.1.6.14), encoded by GNS.
- H2O + keratan sulfate I, degradation product 22 -> keratan sulfate I, degradation product 23 + N-acetylglucosamine in the lysosome. MAR07402 (EC 3.2.1.52), encoded by HEXB or HEXD or HEXA.
- H2O + keratan sulfate I, degradation product 23 -> galactose + keratan sulfate I, degradation product 24 in the lysosome. MAR07404 (EC 3.1.6.4, 3.2.1.18, 3.2.1.23, 3.4.16.5), encoded by CTSA and GALNS and GLB1 and NEU1.
- H2O + keratan sulfate I, degradation product 24 -> H+ + keratan sulfate I, degradation product 25 + sulfate in the lysosome. MAR07405 (EC 3.1.6.14), encoded by GNS.
- H2O + keratan sulfate I, degradation product 25 -> keratan sulfate I, degradation product 26 + N-acetylglucosamine in the lysosome. MAR07406 (EC 3.2.1.52), encoded by HEXB or HEXD or HEXA.
- H2O + keratan sulfate I, degradation product 26 -> galactose + keratan sulfate I, degradation product 27 in the lysosome. MAR07408 (EC 3.1.6.4, 3.2.1.18, 3.2.1.23, 3.4.16.5), encoded by CTSA and GALNS and GLB1 and NEU1.
- H2O + keratan sulfate I, degradation product 27 -> H+ + keratan sulfate I, degradation product 28 + sulfate in the lysosome. MAR07409 (EC 3.1.6.14), encoded by GNS.
- H2O + keratan sulfate I, degradation product 28 -> keratan sulfate I, degradation product 29 + N-acetylglucosamine in the lysosome. MAR07410 (EC 3.2.1.52), encoded by HEXB or HEXD or HEXA.
- H2O + keratan sulfate I, degradation product 29 -> galactose + keratan sulfate I, degradation product 30 in the lysosome. MAR07412 (EC 3.1.6.4, 3.2.1.18, 3.2.1.23, 3.4.16.5), encoded by CTSA and GALNS and GLB1 and NEU1.
- H2O + keratan sulfate I, degradation product 30 -> H+ + keratan sulfate I, degradation product 31 + sulfate in the lysosome. MAR07413 (EC 3.1.6.14), encoded by GNS.
- H2O + keratan sulfate I, degradation product 31 -> keratan sulfate I, degradation product 32 + N-acetylglucosamine in the lysosome. MAR07414 (EC 3.2.1.52), encoded by HEXB or HEXD or HEXA.
- H2O + keratan sulfate I, degradation product 32 -> galactose + keratan sulfate I, degradation product 33 in the lysosome. MAR07416 (EC 3.1.6.4, 3.2.1.18, 3.2.1.23, 3.4.16.5), encoded by CTSA and GALNS and GLB1 and NEU1.
- H2O + keratan sulfate I, degradation product 33 -> H+ + keratan sulfate I, degradation product 34 + sulfate in the lysosome. MAR07417 (EC 3.1.6.14), encoded by GNS.
- H2O + keratan sulfate I, degradation product 34 -> keratan sulfate I, degradation product 35 + N-acetylglucosamine in the lysosome. MAR07419 (EC 3.2.1.52), encoded by HEXB or HEXD or HEXA.
- H2O + keratan sulfate I, degradation product 35 -> galactose + keratan sulfate I, degradation product 36 in the lysosome. MAR07420 (EC 3.1.6.4, 3.2.1.18, 3.2.1.23, 3.4.16.5), encoded by CTSA and GALNS and GLB1 and NEU1.
- H2O + keratan sulfate I, degradation product 36 -> H+ + keratan sulfate I, degradation product 37 + sulfate in the lysosome. MAR07421 (EC 3.1.6.14), encoded by GNS.
- H2O + keratan sulfate I, degradation product 37 -> keratan sulfate I, degradation product 38 + N-acetylglucosamine in the lysosome. MAR07422 (EC 3.2.1.52), encoded by HEXB or HEXD or HEXA.
- H2O + keratan sulfate I, degradation product 38 -> galactose + keratan sulfate I, degradation product 39 in the lysosome. MAR07424 (EC 3.1.6.4, 3.2.1.18, 3.2.1.23, 3.4.16.5), encoded by CTSA and GALNS and GLB1 and NEU1.
- H2O + keratan sulfate I, degradation product 39 -> keratan sulfate I, degradation product 40 + N-acetylglucosamine in the lysosome. MAR07425 (EC 3.2.1.52), encoded by HEXB or HEXD or HEXA.
- H2O + keratan sulfate I, degradation product 40 -> galactose + keratan sulfate I, degradation product 41 in the lysosome. MAR07426 (EC 3.1.6.4, 3.2.1.18, 3.2.1.23, 3.4.16.5), encoded by CTSA and GALNS and GLB1 and NEU1.
- H2O + keratan sulfate I, degradation product 41 -> (alpha-D-mannosyl)2-beta-D-mannosyl-N-acetylglucosamine + N-acetylglucosamine in the lysosome. MAR07427 (EC 3.2.1.52), encoded by HEXB or HEXD or HEXA.
- 2 H2O + keratan sulfate I, degradation product 36 -> H+ + keratan sulfate I, degradation product 38 + N-acetylglucosamine + sulfate in the lysosome. MAR07423 (EC 3.2.1.52), encoded by HEXB or HEXD or HEXA.
- 2 H2O + keratan sulfate I, degradation product 33 -> H+ + keratan sulfate I, degradation product 35 + N-acetylglucosamine + sulfate in the lysosome. MAR07418 (EC 3.2.1.52), encoded by HEXB or HEXD or HEXA.
- 2 H2O + keratan sulfate I, degradation product 30 -> H+ + keratan sulfate I, degradation product 32 + N-acetylglucosamine + sulfate in the lysosome. MAR07415 (EC 3.2.1.52), encoded by HEXB or HEXD or HEXA.
- 2 H2O + keratan sulfate I, degradation product 27 -> H+ + keratan sulfate I, degradation product 29 + N-acetylglucosamine + sulfate in the lysosome. MAR07411 (EC 3.2.1.52), encoded by HEXB or HEXD or HEXA.
- 2 H2O + keratan sulfate I, degradation product 24 -> H+ + keratan sulfate I, degradation product 26 + N-acetylglucosamine + sulfate in the lysosome. MAR07407 (EC 3.2.1.52), encoded by HEXB or HEXD or HEXA.
- 2 H2O + keratan sulfate I, degradation product 21 -> H+ + keratan sulfate I, degradation product 23 + N-acetylglucosamine + sulfate in the lysosome. MAR07403 (EC 3.2.1.52), encoded by HEXB or HEXD or HEXA.
- 2 H2O + keratan sulfate I, degradation product 18 -> H+ + keratan sulfate I, degradation product 20 + N-acetylglucosamine + sulfate in the lysosome. MAR07398 (EC 3.2.1.52), encoded by HEXB or HEXD or HEXA.
- 2 H2O + keratan sulfate I, degradation product 15 -> H+ + keratan sulfate I, degradation product 17 + N-acetylglucosamine + sulfate in the lysosome. MAR07395 (EC 3.2.1.52), encoded by HEXB or HEXD or HEXA.
- 2 H2O + keratan sulfate I, degradation product 12 -> H+ + keratan sulfate I, degradation product 14 + N-acetylglucosamine + sulfate in the lysosome. MAR07391 (EC 3.2.1.52), encoded by HEXB or HEXD or HEXA.
- 2 H2O + keratan sulfate I, degradation product 9 -> H+ + keratan sulfate I, degradation product 11 + N-acetylglucosamine + sulfate in the lysosome. MAR07387 (EC 3.2.1.52), encoded by HEXB or HEXD or HEXA.
- 3 H2O + keratan sulfate I, degradation product 6 -> H+ + keratan sulfate I, degradation product 8 + 2 N-acetylglucosamine + sulfate in the lysosome. MAR07382 (EC 3.2.1.52), encoded by HEXB or HEXD or HEXA.
- H2O + keratan sulfate II (core 2-linked) -> keratan sulfate II (core 2-linked), degradation product 1 + N-acetylneuraminate in the lysosome. MAR07455 (EC 3.1.6.4, 3.2.1.18, 3.2.1.23, 3.4.16.5), encoded by CTSA and GALNS and GLB1 and NEU1.
- H2O + keratan sulfate II (core 2-linked), degradation product 1 -> H+ + keratan sulfate II (core 2-linked), degradation product 2 + sulfate in the lysosome. MAR07456 (EC 3.1.6.4, 3.2.1.18, 3.2.1.23, 3.4.16.5), encoded by CTSA and GALNS and GLB1 and NEU1.
- 2 H2O + keratan sulfate II (core 2-linked), degradation product 2 -> 2 galactose + keratan sulfate II (core 2-linked), degradation product 3 in the lysosome. MAR07457 (EC 3.1.6.4, 3.2.1.18, 3.2.1.23, 3.4.16.5), encoded by CTSA and GALNS and GLB1 and NEU1.
- H2O + keratan sulfate II (core 2-linked), degradation product 3 -> H+ + keratan sulfate II (core 2-linked), degradation product 4 + sulfate in the lysosome. MAR07458 (EC 3.1.6.14), encoded by GNS.
- H2O + keratan sulfate II (core 2-linked), degradation product 4 -> keratan sulfate II (core 2-linked), degradation product 5 + N-acetylglucosamine in the lysosome. MAR07460 (EC 3.2.1.52), encoded by HEXB or HEXD or HEXA.
- H2O + keratan sulfate II (core 2-linked), degradation product 5 -> galactose + keratan sulfate II (core 2-linked), degradation product 6 in the lysosome. MAR07461 (EC 3.1.6.4, 3.2.1.18, 3.2.1.23, 3.4.16.5), encoded by CTSA and GALNS and GLB1 and NEU1.
- 2 H2O + keratan sulfate II (core 2-linked), degradation product 6 -> H+ + keratan sulfate II (core 2-linked), degradation product 8 + N-acetylglucosamine + sulfate in the lysosome. MAR07462 (EC 3.2.1.52), encoded by HEXB or HEXD or HEXA.
- H2O + keratan sulfate II (core 2-linked), degradation product 8 -> galactose + keratan sulfate II (core 2-linked), degradation product 9 in the lysosome. MAR07465 (EC 3.1.6.4, 3.2.1.18, 3.2.1.23, 3.4.16.5), encoded by CTSA and GALNS and GLB1 and NEU1.
- H2O + keratan sulfate II (core 2-linked), degradation product 9 -> F1alpha + N-acetylglucosamine in the lysosome. MAR07466 (EC 3.2.1.52), encoded by HEXB or HEXD or HEXA.
- F1alpha + H2O -> core 6 + galactose in the lysosome. MAR07467 (EC 3.1.6.4, 3.2.1.18, 3.2.1.23, 3.4.16.5), encoded by CTSA and GALNS and GLB1 and NEU1.
- core 6 + H2O -> N-acetylglucosamine + Tn-antigen in the lysosome. MAR07468, no gene assigned.
- H+ + Tn-antigen + UDP -> [protein]-L-serine + UDP-N-acetyl-D-galactosamine in the lysosome. MAR07469 (EC 3.2.1.49), encoded by NAGA.
- H+ + Tn-antigen + UDP -> UDP-N-acetyl-D-galactosamine + Protein-Linked Serine Or Threonine Residue (O-Glycosylation Site) in the lysosome. N-Acetylgalactosaminidase, Alpha- (EC 3.2.1.49), encoded by NAGA. PMID 2174888, 2551294.
- H2O + keratan sulfate II (core 2-linked), degradation product 6 -> H+ + keratan sulfate II (core 2-linked), degradation product 7 + sulfate in the lysosome. MAR07463 (EC 3.1.6.14), encoded by GNS.
- H2O + keratan sulfate II (core 2-linked), degradation product 7 -> keratan sulfate II (core 2-linked), degradation product 8 + N-acetylglucosamine in the lysosome. MAR07464 (EC 3.2.1.52), encoded by HEXB or HEXD or HEXA.
- 2 H2O + keratan sulfate II (core 2-linked), degradation product 3 -> H+ + keratan sulfate II (core 2-linked), degradation product 5 + N-acetylglucosamine + sulfate in the lysosome. MAR07459 (EC 3.2.1.52), encoded by HEXB or HEXD or HEXA.
- H2O + keratan sulfate II (core 4-linked) -> keratan sulfate II (core 4-linked), degradation product 1 + N-acetylneuraminate in the lysosome. MAR07484 (EC 3.1.6.4, 3.2.1.18, 3.2.1.23, 3.4.16.5), encoded by CTSA and GALNS and GLB1 and NEU1.
- H2O + keratan sulfate II (core 4-linked), degradation product 1 -> H+ + keratan sulfate II (core 4-linked), degradation product 2 + sulfate in the lysosome. MAR07485 (EC 3.1.6.4, 3.2.1.18, 3.2.1.23, 3.4.16.5), encoded by CTSA and GALNS and GLB1 and NEU1.
- 2 H2O + keratan sulfate II (core 4-linked), degradation product 2 -> 2 galactose + keratan sulfate II (core 4-linked), degradation product 3 in the lysosome. MAR07486 (EC 3.1.6.4, 3.2.1.18, 3.2.1.23, 3.4.16.5), encoded by CTSA and GALNS and GLB1 and NEU1.
- H2O + keratan sulfate II (core 4-linked), degradation product 3 -> H+ + keratan sulfate II (core 4-linked), degradation product 4 + sulfate in the lysosome. MAR07487 (EC 3.1.6.14), encoded by GNS.
- 2 H2O + keratan sulfate II (core 4-linked), degradation product 4 -> keratan sulfate II (core 2-linked), degradation product 5 + 2 N-acetylglucosamine in the lysosome. MAR07489 (EC 3.2.1.52), encoded by HEXB or HEXD or HEXA.
- 3 H2O + keratan sulfate II (core 4-linked), degradation product 3 -> H+ + keratan sulfate II (core 2-linked), degradation product 5 + 2 N-acetylglucosamine + sulfate in the lysosome. MAR07488 (EC 3.2.1.52), encoded by HEXB or HEXD or HEXA.

Genes: FUCA2, FUCA1, AGA, ENGASE, CTSA, GALNS, GLB1, NEU1, GNS, HEXB, HEXD, HEXA, NAGA

Subsystem: Keratan sulfate degradation